# Nitrogen cycle - Campylobacter rectus
KEGG pathway crx01310
Organism: Campylobacter rectus (Prokaryotes > Bacteria > Campylobacterota > Campylobacter)
Genes are placed on KEGG's reference pathway by orthology. The organism may not use every step.
Class: Pathway map

This map is essentially the same as map00910 Nitrogen metabolism, but an emphasis here is how chemical compounds are transformed as a biogeochemical cycle and how different microorganisms are involved in specific transformation processes represented by KEGG module M numbers. They include: nitrogen fixation of converting atmospheric nitrogen to ammonia by diazotrophs, such as Rhizobium and Klebsiella, nitrification or oxidation of ammonia to nitrite and nitrate by denitrifying bacteria, such as Nitrosospira, denitrification or reduction of nitrate ultimately to molecular nitrogen by denitrifying bacteria, such as Pseudomonas, dissimilatory nitrate reduction from nitrate to ammonia by many bacteria including Enterobacteria, and annamox or anaerobic ammonium oxidation for conversion of nitrite and ammonium ion directly to molecular nitrogen by certain Planctomycetota. In the nitrogen cycle, eukaryotes are involved only in the energy-consuming assimilatory nitrate reduction. More details of organism groups responsible for each transformation step can be viewed from Taxonomy mapping.

## Dissimilatory nitrate reduction, nitrate => ammonia (module M00530, complete in this genome)
Step 1: Nitrate => Nitrite. Nitrite + Acceptor + H2O <=> Nitrate + Reduced acceptor (R00798, EC 1.7.99.-). Catalysed by nitrate reductase (cytochrome): napA (CRECT_0633); nitrate reductase (cytochrome), electron transfer subunit: napB (CRECT_0636). Alternatively: 2 Ferrocytochrome + Nitrate <=> 2 Ferricytochrome + Nitrite + H2O (R03071, EC 1.9.6.1). Catalysed by nitrate reductase (cytochrome): napA.
Step 2: Nitrite => Ammonia. Ammonia + 2 H2O + 6 Ferricytochrome c <=> Nitrite + 6 Ferrocytochrome c + 6 H+ (R05712, EC 1.7.2.2). Catalysed by nitrite reductase (cytochrome c-552): CRECT_0784, nrfA (CRECT_2101); cytochrome c nitrite reductase small subunit: CRECT_0783, nrfH (CRECT_2102).

## Further reactions
* Nitrous oxide => Nitrogen. Nitrogen + 2 Ferricytochrome c + H2O <=> Nitrous oxide + 2 Ferrocytochrome c + 2 H+ (R02804, EC 1.7.2.4). Catalysed by nitrous-oxide reductase: nosZ (CRECT_1865).

## Modules complete in this genome
* Dissimilatory nitrate reduction, nitrate => ammonia (M00530)
